420404.10 (emmamglass/ProbioticsAndWomensHealth): beta-Alanine metabolism
Organism: Epilithonimonas hominis
3 reactions and 4 genes.
The model file names no subsystems; reactions are grouped by the subsystem or pathway that their identifiers have in BiGG, VMH, KEGG or MetaCyc, so a group may be only a fragment of its pathway.
Gene identifiers with a prefix, such as fba:FIC_01042, appear to be sequence matches in KEGG and can belong to other species.

1. 3-aminopropanal:NAD+ oxidoreductase (rxn31895_c), EC 1.2.1.-, 1.2.1.19, 1.2.1.3
   3-Aminopropanal + H2O + NAD <-> beta-Alanine + NADH + 2 H+  (cytosol)
   Genes: fba:FIC_01042 or sld:T261_0279

2. Pantoate:Beta-Alanine Ligase (Amp-Forming) (rxn35352_c), EC 6.3.2.1
   Pantoate + ATP + beta-Alanine -> PAN + PPi + AMP + 2 H+  (cytosol)
   Genes: eao:BD94_3256

3. L-Aspartate 1-Carboxy-Lyase (Beta-Alanine-Forming) (rxn00346_c), EC 4.1.1.11, 4.1.1.15
   L-Aspartate + H+ -> beta-Alanine + CO2  (cytosol)
   Genes: emg:BBD33_01025